# Cardiolipin Biosynthesis CL(i-12:0/i-16:0/i-16:0/i-24:0) (SMP0052551, PW053459)

Organism: Homo sapiens
Category: Disease

## Summary
Cardiolipin (CL) is an important component of the inner mitochondrial membrane where it constitutes about 20% of the total lipid composition. It is essential for the optimal function of numerous enzymes that are involved in mitochondrial energy metabolism. (Wikipedia) Cardiolipin biosynthesis occurs mainly in the mitochondria, but there also exists an alternative synthesis route for CDP-diacylglycerol that takes place in the endoplasmic reticulum. This second route may supplement this pathway. All membrane-localized enzymes are coloured dark green in the image. First, dihydroxyacetone phosphate (or glycerone phosphate) from glycolysis is used by the cytosolic enzyme glycerol-3-phosphate dehydrogenase [NAD(+)] to synthesize sn-glycerol 3-phosphate. Second, the mitochondrial outer membrane enzyme glycerol-3-phosphate acyltransferase esterifies an acyl-group to the sn-1 position of sn-glycerol 3-phosphate to form 1-acyl-sn-glycerol 3-phosphate (lysophosphatidic acid or LPA). Third, the enzyme 1-acyl-sn-glycerol-3-phosphate acyltransferase converts LPA into phosphatidic acid (PA or 1,2-diacyl-sn-glycerol 3-phosphate) by esterifying an acyl-group to the sn-2 position of the glycerol backbone. PA is then transferred to the inner mitochondrial membrane to continue cardiolipin synthesis. Fourth, magnesium-dependent phosphatidate cytidylyltransferase catalyzes the conversion of PA into CDP-diacylglycerol. Fifth, CDP-diacylglycerol--glycerol-3-phosphate 3-phosphatidyltransferase synthesizes phosphatidylglycerophosphate (PGP). Sixth, phosphatidylglycerophosphatase and protein-tyrosine phosphatase dephosphorylates PGP to form phosphatidylglycerol (PG). Last, cardiolipin synthase catalyzes the synthesis of cardiolipin by transferring a phosphatidyl group from a second CDP-diacylglycerol to PG. It requires a divalent metal cation cofactor. Newly synthesized cardiolipins undergo remodeling, a process carried out by the enzyme tafazzin. A mutated tafazzin gene disrupts this post-synthetic remodeling and causes Barth syndrome (BTHS), an X-linked human disease (PMID: 16973164). BTHS patients seem to lack acyl specificity and consequently, many potential cardiolipin species can exist (PMID: 16226238).

## Reactions
1. NADH + Dihydroxyacetone phosphate + Hydrogen Ion => NAD + Glycerol 3-phosphate; catalysed by Glycerol-3-phosphate dehydrogenase [NAD(+)], cytoplasmic (GPD1)
2. Isododecanoyl-CoA + Glycerol 3-phosphate => Coenzyme A + LPA(i-12:0/0:0); catalysed by Glycerol-3-phosphate acyltransferase 1, mitochondrial (GPAM)
3. LPA(i-12:0/0:0) + Isohexadecanoyl-CoA => Coenzyme A + PA(i-12:0/i-16:0); catalysed by 1-acyl-sn-glycerol-3-phosphate acyltransferase epsilon (AGPAT5)
4. Cytidine triphosphate + PA(i-12:0/i-16:0) => CDP-DG(i-12:0/i-16:0) + Pyrophosphate; catalysed by Phosphatidate cytidylyltransferase 2 (CDS2); EC 2.7.7.41
5. CDP-DG(i-12:0/i-16:0) + Glycerol 3-phosphate => Cytidine monophosphate + PGP(i-12:0/i-16:0); catalysed by CDP-diacylglycerol--glycerol-3-phosphate 3-phosphatidyltransferase, mitochondrial (PGS1); EC 2.7.8.5
6. Water + PGP(i-12:0/i-16:0) => PG(i-12:0/i-16:0) + Phosphate; catalysed by Phosphatidylglycerophosphatase and protein-tyrosine phosphatase 1 (PTPMT1)
7. CDP-DG(i-16:0/i-24:0) + PG(i-12:0/i-16:0) => Cytidine monophosphate + CL(i-12:0/i-16:0/i-16:0/i-24:0); catalysed by Cardiolipin synthase (CRLS1)

## Linked pathways
Glycolysis via Dihydroxyacetone phosphate

## Proteins
Phosphatidate cytidylyltransferase 2 (CDS2, O95674); Cardiolipin synthase (CRLS1, Q9UJA2); CDP-diacylglycerol--glycerol-3-phosphate 3-phosphatidyltransferase, mitochondrial (PGS1, Q32NB8); Glycerol-3-phosphate acyltransferase 1, mitochondrial (GPAM, Q9HCL2); Glycerol-3-phosphate dehydrogenase [NAD(+)], cytoplasmic (GPD1, P21695); Phosphatidylglycerophosphatase and protein-tyrosine phosphatase 1 (PTPMT1, Q8WUK0); 1-acyl-sn-glycerol-3-phosphate acyltransferase epsilon (AGPAT5, Q9NUQ2)

## Metabolites
CDP-DG(i-12:0/i-16:0); CDP-DG(i-16:0/i-24:0); CL(i-12:0/i-16:0/i-16:0/i-24:0); Coenzyme A; Cytidine monophosphate; Cytidine triphosphate; Dihydroxyacetone phosphate; Glycerol 3-phosphate; Hydrogen Ion; Isododecanoyl-CoA; Isohexadecanoyl-CoA; LPA(i-12:0/0:0); NAD; NADH; PA(i-12:0/i-16:0); PG(i-12:0/i-16:0); PGP(i-12:0/i-16:0); Phosphate; Pyrophosphate; Water

## References
PMID 16678169, PMID 21173190, PMID 22409430, PMID 18238778, PMID 16460752, PMID 24549054, PMID 7772607, PMID 14702039, PMID 17974005